SRR9206319.asm1 (Gibbons-Lab/2021_microbiome_course_data): Nicotinate and nicotinamide metabolism
Organism: an organism or community that the file does not name
3 reactions and 2 genes.
The model file names no subsystems; reactions are grouped by the subsystem or pathway that their identifiers have in BiGG, VMH, KEGG or MetaCyc, so a group may be only a fragment of its pathway.

1. L-aspartate oxidase (ASPO2), EC 1.4.1.21
   L-Aspartate + NAD+ => 2 H+ + Iminoaspartate + NADH  (cytosol)
   Genes: k141_226_16 or k141_407_100

2. L-aspartate oxidase (ASPO2y), EC 1.4.1.21
   L-Aspartate + NADP+ => 2 H+ + Iminoaspartate + NADPH  (cytosol)
   Genes: k141_226_16 or k141_407_100

3. NAPRTase (rev) (NAPRT), EC 2.4.2.11
   H+ + Nicotinate + 5-Phospho-alpha-D-ribose 1-diphosphate <=> Nicotinate D-ribonucleotide + Diphosphate  (cytosol)